Path2Models BMID000000140396: Lysine biosynthesis
Organism: Desulfovibrio desulfuricans ND132
17 reactions and 24 genes.
The model assigns no subsystems; reactions are grouped by the KEGG pathway of their KEGG reaction, so a group may be only a fragment of its pathway. Arrows are two-way because the pipeline did not curate directions.

reaction | equation | compartment | EC | gene rule | PMID
ATP:L-aspartate 4-phosphotransferase | ATP + L-aspartate(1-) <=> 4-phosphonato-L-aspartic acid(2-) + ADP | intracellular | 2.7.2.4 | DND132_0353 or MetaCyc_GH21_363_MONOMER or MetaCyc_GH21_1510_MONOMER | -
L-Aspartate-4-semialdehyde:NADP+ oxidoreductase (phosphorylating) | H(+) + 4-phosphonato-L-aspartic acid(2-) + NADPH <=> L-aspartate 4-semialdehyde + NADP(+) + phosphate | intracellular | 1.2.1.11 | DND132_0715 or MetaCyc_GH21_735_MONOMER | -
L-Homoserine:NAD+ oxidoreductase | H(+) + NADH(2-) + L-aspartate 4-semialdehyde <=> L-homoserine zwitterion + NAD(+) | intracellular | 1.1.1.3 | DND132_0582 | -
L-homoserine:NADP+ oxidoreductase | H(+) + L-aspartate 4-semialdehyde + NADPH <=> L-homoserine zwitterion + NADP(+) | intracellular | 1.1.1.3 | DND132_0582 or MetaCyc_GH21_599_MONOMER | -
2,3,4,5-Tetrahydrodipicolinate:NADP+ oxidoreductase | H(+) + NADPH + (S)-2,3-dihydrodipicolinate <=> (S)-2,3,4,5-tetrahydrodipicolinate(2-) + NADP(+) | intracellular | 1.3.1.26 | DND132_0283 | -
LL-2,6-diaminoheptanedioate:2-oxoglutarate aminotransferase | H(+) + H2O + (S)-2,3,4,5-tetrahydrodipicolinate(2-) + L-glutamate <=> 2-oxoglutarate + (2S,6S)-2,6-diaminopimelic acid dizwitterion | intracellular | 2.6.1.83 | DND132_0460 or MetaCyc_GH21_475_MONOMER | -
N-Succinyl-LL-2,6-diaminoheptanedioate amidohydrolase | succinate(2-) + (2S,6S)-2,6-diaminopimelic acid dizwitterion <=> N-(3-carboxylatopropionyl)-LL-2,6-diaminopimelate(2-) + H2O | intracellular | 3.5.1.18 | DND132_0518 | -
LL-2,6-Diaminoheptanedioate 2-epimerase | (2S,6S)-2,6-diaminopimelic acid dizwitterion <=> meso-2,6-diaminopimelic acid dizwitterion | intracellular | 5.1.1.7 | DND132_1898 or MetaCyc_GH21_1939_MONOMER | -
meso-2,6-diaminoheptanedioate carboxy-lyase (L-lysine-forming) | H(+) + meso-2,6-diaminopimelic acid dizwitterion <=> CO(2) + L-lysinium(1+) | intracellular | 4.1.1.20 | DND132_0468 or MetaCyc_GH21_483_MONOMER | -
UDP-N-acetylmuramoyl-L-alanyl-D-glutamate:(L)-meso-2,6-diaminoheptanedioate gamma-ligase (ADP-forming) | H(+) + UDP-N-acetylmuramoyl-L-alanyl-D-gamma-glutamyl-meso-2,6-diaminoheptanedioate(4-) + ADP + phosphate <=> ATP + meso-2,6-diaminopimelic acid dizwitterion + UDP-N-acetylmuramoyl-L-alanyl-D-glutamate(4-) | intracellular | 6.3.2.13 | DND132_1640 or MetaCyc_GH21_1681_MONOMER | -
L-2-aminoadipate:2-oxoglutarate aminotransferase | 2-oxoglutarate + L-2-aminoadipate <=> 2-oxoadipate(2-) + L-glutamate | intracellular | 2.6.1.39 | DND132_0811 | -
acetyl-CoA:2-oxoglutarate C-acetyltransferase (thioester-hydrolysing, carboxymethyl forming) | H2O + 2-oxoglutarate + acetyl-CoA(4-) <=> H(+) + (2R)-homocitrate + CoA | intracellular | 2.3.3.14, 4.1.3.21 | DND132_1299 | -
2-Hydroxybutane-1,2,4-tricarboxylate hydro-lyase | H2O + but-1-ene-1,2,4-tricarboxylate <=> (2R)-homocitrate | intracellular | 4.2.1.114, 4.2.1.36, 4.2.1.79 | DND132_2635 | -
2,3,4,5-Tetrahydrodipicolinate:NAD+ oxidoreductase | H(+) + NADH(2-) + (S)-2,3-dihydrodipicolinate <=> (S)-2,3,4,5-tetrahydrodipicolinate(2-) + NAD(+) | intracellular | 1.3.1.26 | DND132_0283 | -
R04336 | H(+) + H2O + (S)-2,3,4,5-tetrahydrodipicolinate(2-) <=> (S)-2-amino-6-oxopimelate | intracellular | 3.5.99.- | - | -
L-aspartate-4-semialdehyde hydro-lyase [adding pyruvate and cyclizing; (2S,4S)-4-hydroxy-2,3,4,5-tetrahydrodipicolinate-forming] | pyruvate + L-aspartate 4-semialdehyde <=> H(+) + H2O + (4S)-4-hydroxy-2,3,4,5-tetrahydro-(2S)-dipicolinate | intracellular | 4.3.3.-, 4.3.3.7 | DND132_0527 or MetaCyc_GH21_543_MONOMER | -
UDP-N-acetylmuramoyl-L-alanyl-D-glutamyl-meso-2,6-diaminoheptanedioate:D-alanyl-D-alanine ligase(ADP-forming) | H(+) + UDP-N-acetylmuramoyl-L-alanyl-D-glutamyl-6-carboxy-L-lysyl-D-alanyl-D-alanine + ADP + phosphate <=> UDP-N-acetylmuramoyl-L-alanyl-D-gamma-glutamyl-meso-2,6-diaminoheptanedioate(4-) + ATP + D-alanyl-D-alanine | intracellular | 6.3.2.10, 6.3.2.15 | DND132_1641 or MetaCyc_GH21_1682_MONOMER | -